D-Alanine metabolism in Methylacidiphilum infernorum (isolate V4)
Subsystem of Path2Models BMID000000142022, a genome-scale metabolic model of Methylacidiphilum infernorum (isolate V4). It holds 2 reactions and 4 genes.
The model assigns no subsystems; reactions are grouped by the KEGG pathway of their KEGG reaction, so a group may be only a fragment of its pathway. Arrows are two-way because the pipeline did not curate directions.

reaction | equation | compartment | EC | gene rule | PMID
MNXR614_i: D-alanine:D-alanine ligase (ADP-forming) | H(+) + D-alanyl-D-alanine + ADP + phosphate <-> 2 D-alanine zwitterion + ATP | intracellular | 6.3.2.4 | Minf_1408 or MetaCyc_GJEI_1437_MONOMER | -
MNXR626_i: alanine racemase | D-alanine zwitterion <-> L-alanine zwitterion | intracellular | 5.1.1.1 | Minf_0070 or MetaCyc_GJEI_73_MONOMER | -